267747.3 (emmamglass/PATHGENN): Folate biosynthesis
Organism: Cutibacterium acnes KPA171202
13 reactions and 15 genes.
The model file names no subsystems; reactions are grouped by the subsystem or pathway that their identifiers have in BiGG, VMH, KEGG or MetaCyc, so a group may be only a fragment of its pathway.
Identifiers like rha:RHA1_ro06665 are KEGG genes, often of other species, which seem to stand in for this genome's matching genes.

- Chorismate + L-Glutamine <-> ADC + L-Glutamate in the cytosol. Aminodeoxychorismate Synthase (EC 2.6.1.85), encoded by rha:RHA1_ro06665 or rsa:RSal33209_1025 or pac:PPA1976.
- Dihydropteroate + ATP + L-Glutamate -> ADP + Phosphate + H+ + Dihydrofolate in the cytosol. 7,8-dihydrofolate synthetase (EC 6.3.2.12, 6.3.2.17), encoded by pac:PPA0821.
- ADC -> ABEE + Pyruvate + H+ in the cytosol. Aminodeoxychorismate Lyase (EC 4.1.3.38), encoded by pac:PPA2261.
- ABEE + 2-Amino-4-hydroxy-6-hydroxymethyl-7-8-dihydropteridinediphosphate -> PPi + Dihydropteroate in the cytosol. (2-amino-4-hydroxy-7,8-dihydropteridin-6-yl)methyl-diphosphate:4-aminobenzoate 2-amino-4-hydroxydihydropteridine-6-methenyltransferase (EC 2.5.1.15), encoded by pac:PPA0271.
- ABEE + 6-hydroxymethyl dihydropterin <-> H2O + Dihydropteroate in the cytosol. 2-Amino-4-hydroxy-6-hydroxymethyl-7,8-dihydropteridine:4- (EC 2.5.1.15), encoded by pac:PPA0271.
- H2O + GTP -> 8-amino-2,12,12-trihydroxy-4,4a,5a,6,9,10,11,11a,12,12a-decahydro-[1,3,2]dioxaphosphinino[4',5':5,6]pyrano[3,2-g]pteridine 2-oxide + PPi + H+ in the cytosol. Molybdenum Cofactor Biosynthesis Protein 1 (EC 4.1.99.18), encoded by kpf:IX53_07180 or cte:CT1333 or pcn:TIB1ST10_02580.
- H2O + GTP -> Formamidopyrimidine nucleoside triphosphate + H+ in the cytosol. Gtp 8,9-Hydrolase (EC 3.5.4.16), encoded by pac:PPA0261 or lte:JMUB4039_1986.
- H2O + Formamidopyrimidine nucleoside triphosphate <-> 2,5-Diaminopyrimidine nucleoside triphosphate + Formate + H+ in the cytosol. Formamidopyrimidine Nucleoside Triphosphate Amidohydrolase (EC 3.5.4.16), encoded by pac:PPA0261 or lte:JMUB4039_1986.
- 2,5-Diaminopyrimidine nucleoside triphosphate <-> 2,5-Diamino-6-(5'-triphosphoryl-3',4'-trihydroxy-2'-oxopentyl)- amino-4-oxopyrimidine in the cytosol. 2,5-Diaminopyrimidine Nucleoside Triphosphate Mutase (EC 3.5.4.16), encoded by pac:PPA0261 or lte:JMUB4039_1986.
- 2,5-Diamino-6-(5'-triphosphoryl-3',4'-trihydroxy-2'-oxopentyl)- amino-4-oxopyrimidine -> 7,8-Dihydroneopterin 3'-triphosphate + H2O in the cytosol. 2-Amino-4-Hydroxy-6-(Erythro-1,2,3-Trihydroxypropyl) Dihydropteridine Triphosphate Hydrolase (EC 3.5.4.16), encoded by pac:PPA0261 or lte:JMUB4039_1986.
- 3 H2O + 7,8-Dihydroneopterin 3'-triphosphate -> 3 Phosphate + 2 H+ + Dihydroneopterin in the cytosol. 2-Amino-4-Hydroxy-6-(Erythro-1,2,3-Trihydroxypropyl) Dihydropteridine Triphosphate Phosphohydrolase (Alkaline Optimum) (EC 3.1.3.1), encoded by llm:llmg_1854.
- Dihydroneopterin <-> Glycolaldehyde + 6-hydroxymethyl dihydropterin in the cytosol. Dihydroneopterin Aldolase (EC 4.1.2.25), encoded by xya:ET471_03330 or pac:PPA0272.
- 6-hydroxymethyl dihydropterin + ATP <-> 2-Amino-4-hydroxy-6-hydroxymethyl-7-8-dihydropteridinediphosphate + AMP + 2 H+ in the cytosol. 2-amino-4-hydroxy-6-hydroxymethyldihydropteridine diphosphokinase (EC 2.7.6.3), encoded by xya:ET471_03330 or pac:PPA0273.

Genes: rha:RHA1_ro06665, rsa:RSal33209_1025, pac:PPA1976, kpf:IX53_07180, cte:CT1333, pcn:TIB1ST10_02580, xya:ET471_03330, pac:PPA0273, pac:PPA0272, pac:PPA0821, pac:PPA0261, lte:JMUB4039_1986, pac:PPA2261, pac:PPA0271, llm:llmg_1854